# Cardiolipin Biosynthesis CL(a-13:0/a-21:0/i-18:0/i-16:0)[rac] (SMP0369566, PW375450)

Organism: Homo sapiens
Category: Metabolite Pathway / Metabolic

## Description
Cardiolipin (CL) is an important component of the inner mitochondrial membrane where it constitutes about 20% of the total lipid composition. It is essential for the optimal function of numerous enzymes that are involved in mitochondrial energy metabolism (Wikipedia). Cardiolipin biosynthesis occurs mainly in the mitochondria, but there also exists an alternative synthesis route for CDP-diacylglycerol that takes place in the endoplasmic reticulum. This second route may supplement this pathway. All membrane-localized enzymes are coloured dark green in the image. First, dihydroxyacetone phosphate (or glycerone phosphate) from glycolysis is used by the cytosolic enzyme glycerol-3-phosphate dehydrogenase [NAD(+)] to synthesize sn-glycerol 3-phosphate. Second, the mitochondrial outer membrane enzyme glycerol-3-phosphate acyltransferase esterifies an acyl-group to the sn-1 position of sn-glycerol 3-phosphate to form 1-acyl-sn-glycerol 3-phosphate (lysophosphatidic acid or LPA). Third, the enzyme 1-acyl-sn-glycerol-3-phosphate acyltransferase converts LPA into phosphatidic acid (PA or 1,2-diacyl-sn-glycerol 3-phosphate) by esterifying an acyl-group to the sn-2 position of the glycerol backbone. PA is then transferred to the inner mitochondrial membrane to continue cardiolipin synthesis. Fourth, magnesium-dependent phosphatidate cytidylyltransferase catalyzes the conversion of PA into CDP-diacylglycerol. Fifth, CDP-diacylglycerol--glycerol-3-phosphate 3-phosphatidyltransferase synthesizes phosphatidylglycerophosphate (PGP). Sixth, phosphatidylglycerophosphatase and protein-tyrosine phosphatase dephosphorylates PGP to form phosphatidylglycerol (PG). Last, cardiolipin synthase catalyzes the synthesis of cardiolipin by transferring a phosphatidyl group from a second CDP-diacylglycerol to PG. It requires a divalent metal cation cofactor.

## Reactions among these elements
1. Dihydroxyacetone phosphate + NADH => Glycerol 3-phosphate + NAD; catalysed by Glycerol-3-phosphate dehydrogenase [NAD(+)], cytoplasmic (GPD1)
2. Anteisotridecanoyl-CoA + Glycerol 3-phosphate => Coenzyme A + LysoPA(a-13:0/0:0); catalysed by Glycerol-3-phosphate acyltransferase (GPAM)
3. LysoPA(a-13:0/0:0) + Anteisoheneicosanoyl-CoA => PA(a-13:0/a-21:0) + Coenzyme A; catalysed by 1-Acyl-sn-glycerol-3-phosphate acyltransferase epsilon (AGPAT5)
4. Cytidine triphosphate + PA(a-13:0/a-21:0) => Pyrophosphate + CDP-DG(a-13:0/a-21:0); catalysed by Phosphatidate cytidylyltransferase 2 (CDS2)
5. CDP-DG(a-13:0/a-21:0) + Glycerol 3-phosphate => PGP(a-13:0/a-21:0) + Cytidine monophosphate; catalysed by CDP-diacylglycerol--glycerol-3-phosphate 3-phosphatidyltransferase, mitochondrial (PGS1)

## Proteins
Glycerol-3-phosphate dehydrogenase [NAD(+)], cytoplasmic (GPD1, P21695); 1-Acyl-sn-glycerol-3-phosphate acyltransferase epsilon (AGPAT5, Q9NUQ2); Phosphatidate cytidylyltransferase 2 (CDS2, O95674); CDP-diacylglycerol--glycerol-3-phosphate 3-phosphatidyltransferase, mitochondrial (PGS1, Q32NB8); Phosphatidylglycerophosphatase and protein-tyrosine phosphatase 1 (PTPMT1, Q8WUK0); Cardiolipin synthase (CRLS1, Q9UJA2); Glycerol-3-phosphate acyltransferase

## Genes in the diagram
GPAM

## Metabolites
Anteisoheneicosanoyl-CoA; Anteisotridecanoyl-CoA; CDP-DG(a-13:0/a-21:0); CDP-DG(i-18:0/i-16:0); Coenzyme A; Cytidine monophosphate; Cytidine triphosphate; Dihydroxyacetone phosphate; Glycerol 3-phosphate; Hydrogen Ion; LysoPA(a-13:0/0:0); NAD; NADH; PA(a-13:0/a-21:0); PG(16:0/16:0); PGP(a-13:0/a-21:0); Phosphate; Pyrophosphate; Water

## References
PMID 16678169, PMID 21173190, PMID 22409430, PMID 16460752, PMID 24549054, PMID 7772607, PMID 14702039, PMID 17974005